AGORA2 Staphylococcus aureus subsp aureus 103564: Butanoate metabolism
Organism: Staphylococcus aureus subsp aureus 103564
5 reactions and 5 genes.

reaction | equation | compartment | EC | gene rule | PMID
ACLDC: acetolactate decarboxylase | (S)-2-Acetolactate + proton → (R)-Acetoin + Carbon dioxide | cytosol | 4.1.1.5 | S103564_RS11735 or S103564_RS05400 | -
ACTNDH: acetoin dehydrogenase complex | (R)-Acetoin + Coenzyme A + Nicotinamide adenine dinucleotide ⇌ Acetaldehyde + Acetyl-CoA + proton + Nicotinamide adenine dinucleotide - reduced | cytosol | 2.3.1.190 | - | -
BTDD_RR: R R butanediol dehydrogenase | R R 2 3 Butanediol + Nicotinamide adenine dinucleotide ⇌ (R)-Acetoin + proton + Nicotinamide adenine dinucleotide - reduced | cytosol | 1.1.1.4 | S103564_RS12145 | -
ACOAD1: acyl-CoA dehydrogenase (butanoyl-CoA) | crotonoyl-CoA(4-) + proton + Nicotinamide adenine dinucleotide - reduced ⇌ Butanoyl-CoA + Nicotinamide adenine dinucleotide | cytosol | 1.3.8.1 | S103564_RS11385 or S103564_RS06190 | -
ACOAD2: acyl-CoA dehydrogenase (hexanoyl-CoA) | proton + trans-Hex-2-enoyl-CoA + Nicotinamide adenine dinucleotide - reduced ⇌ Hexanoyl-CoA (n-C6:0CoA) + Nicotinamide adenine dinucleotide | cytosol | 1.3.8.1 | S103564_RS11385 or S103564_RS06190 | -